# Degradation of aromatic compounds - Saccharolobus islandicus L.S.2.15
KEGG pathway sis01220
Organism: Saccharolobus islandicus L.S.2.15 (Prokaryotes > Archaea > Thermoproteota > Saccharolobus)
Genes are placed on KEGG's reference pathway by orthology. The organism may not use every step.
Class: Pathway map

Reactions
* trans-Cinnamate => cis-3-(3-Carboxyethenyl)-3,5-cyclohexadiene-1,2-diol. trans-Cinnamate + Oxygen + NADH + H+ <=> cis-3-(3-Carboxyethenyl)-3,5-cyclohexadiene-1,2-diol + NAD+ (R06783, EC 1.14.12.19). Catalysed by 3-phenylpropionate/trans-cinnamate dioxygenase ferredoxin reductase component: LS215_0359.
* 2-Oxo-2,3-dihydrofuran-5-acetate => 3-Oxoadipate. 2-Oxo-2,3-dihydrofuran-5-acetate + H2O <=> 3-Oxoadipate (R02991, EC 3.1.1.24). Catalysed by 3-oxoadipate enol-lactonase: LS215_2187.
* Toluene => Benzyl alcohol. Benzyl alcohol + 2 Oxidized ferredoxin + H2O <=> Toluene + Oxygen + 2 Reduced ferredoxin + 2 H+ (R02550, EC 1.14.13.-). Catalysed by toluene monooxygenase system protein A: LS215_0420, LS215_0421; toluene monooxygenase system ferredoxin subunit: LS215_0423; toluene monooxygenase system protein D: LS215_0424; toluene monooxygenase system protein E: LS215_0425.
* 2-Carboxy-2,5-dihydro-5-oxofuran-2-acetate => 2-Oxo-2,3-dihydrofuran-5-acetate. 2-Carboxy-2,5-dihydro-5-oxofuran-2-acetate <=> 2-Oxo-2,3-dihydrofuran-5-acetate + CO2 (R03470, EC 4.1.1.44). Catalysed by 4-carboxymuconolactone decarboxylase: LS215_2600.
* Toluene => 3-Cresol. Toluene + Oxygen + NADPH + H+ <=> 3-Cresol + NADP+ + H2O (R03562, EC 1.14.13.-). Catalysed by toluene monooxygenase system protein A: LS215_0420, LS215_0421; toluene monooxygenase system ferredoxin subunit: LS215_0423; toluene monooxygenase system protein D: LS215_0424; toluene monooxygenase system protein E: LS215_0425.
* Toluene => 4-Cresol. Toluene + NADH + H+ + Oxygen <=> 4-Cresol + NAD+ + H2O (R05666, EC 1.14.13.236). Catalysed by toluene monooxygenase system protein A: LS215_0420, LS215_0421; toluene monooxygenase system ferredoxin subunit: LS215_0423; toluene monooxygenase system protein D: LS215_0424; toluene monooxygenase system protein E: LS215_0425.
* Phenol => 4-Hydroxybenzoate. 4-Hydroxybenzoate <=> Phenol + CO2 (R01238, EC 4.1.1.61). Catalysed by flavin prenyltransferase: LS215_1796.
* 4-Hydroxyphenylacetate => 3,4-Dihydroxyphenylacetate. 4-Hydroxyphenylacetate + Oxygen + NADH + H+ <=> 3,4-Dihydroxyphenylacetate + NAD+ + H2O (R02698, EC 1.14.14.9). Catalysed by 4-hydroxyphenylacetate 3-monooxygenase: LS215_0936.
* 2-Chloromaleylacetate => 2-Maleylacetate. 2-Chloromaleylacetate + NADH <=> 2-Maleylacetate + NAD+ + Cl- (R05355, EC 1.3.1.32). Catalysed by maleylacetate reductase: LS215_0311.
* Phenylpropanoate => cis-3-(Carboxy-ethyl)-3,5-cyclo-hexadiene-1,2-diol. Phenylpropanoate + Oxygen + NADH + H+ <=> cis-3-(Carboxy-ethyl)-3,5-cyclo-hexadiene-1,2-diol + NAD+ (R06782, EC 1.14.12.19). Catalysed by 3-phenylpropionate/trans-cinnamate dioxygenase ferredoxin reductase component: LS215_0359.
* 1-Hydroxymethylnaphthalene => 1-Naphthaldehyde. 1-Hydroxymethylnaphthalene + NAD+ <=> 1-Naphthaldehyde + NADH + H+ (R06917, EC 1.1.1.1). Catalysed by alcohol dehydrogenase, propanol-preferring: LS215_0320, LS215_0432, LS215_0750.
* (2-Naphthyl)methanol => 2-Naphthaldehyde. (2-Naphthyl)methanol + NAD+ <=> 2-Naphthaldehyde + NADH + H+ (R06927, EC 1.1.1.1). Catalysed by alcohol dehydrogenase, propanol-preferring: LS215_0320, LS215_0432, LS215_0750.
* 2-Bromomaleylacetate => 2-Maleylacetate. 2-Bromomaleylacetate + NADH + H+ <=> 2-Maleylacetate + NAD+ + Bromide (R07781, EC 1.3.1.32). Catalysed by maleylacetate reductase: LS215_0311.
